Flavonoid, isoflavonoid, and polyphenol metabolism in Escherichia coli O104 H4 str 2011C 3493
Subsystem of AGORA2 Escherichia coli O104 H4 str 2011C 3493, a genome-scale metabolic model of Escherichia coli O104 H4 str 2011C 3493, version 2.01. It holds 23 reactions and 20 genes.

1. S-Adenosyl-L-methionine:zymosterol C-methyltransferase (AMZMT)
   S-Adenosyl-L-methionine + zymosterol <-> S-Adenosyl-L-homocysteine + Fecosterol + H+  (cytosol)
   Genes: YP_006777791.1 or O3K_05375

2. S-Adenosyl-L-methionine: Cycloartenol Methyltransferase (CARTNLMT)
   S-Adenosyl-L-methionine + Cycloartenol <-> 24-Methylenecycloartanol + S-Adenosyl-L-homocysteine + H+  (cytosol)
   Genes: O3K_05375 or YP_006777791.1

3. S-Adenosyl-L-methionine:cytochrome-c-L-lysine N6-methyltransferase (CCLYSMT)
   Protein N6,N6-dimethyl-L-lysine + S-Adenosyl-L-methionine <-> Protein N6,N6,N6-trimethyl-L-lysine + S-Adenosyl-L-homocysteine  (cytosol)
   Genes: O3K_08320

4. S-Adenosyl-L-methionine:calmodulin-L-lysine N6-methyltransferase (CLYSMT)
   S-Adenosyl-L-methionine + Calmodulin L-lysine <-> S-Adenosyl-L-homocysteine + Calmodulin N6-methyl-L-lysine + H+  (cytosol)
   Genes: O3K_08320

5. S-adenosyl-L-methionine:16-methoxy-2,3-dihydro-3-hydroxytabersonine N-methyltransferase (MDHHTMT)
   16-Methoxy-2,3-dihydro-3-hydroxytabersonine + S-Adenosyl-L-methionine <-> S-Adenosyl-L-homocysteine + Deacetoxyvindoline + H+  (cytosol)
   Genes: O3K_20895 or YP_006780843.1

6. S-Adenosyl-L-methionine:5,7,4-trihydroxyflavone 4-O-methyltransferase (SMTHFMT)
   S-Adenosyl-L-methionine + Apigenin <-> Acacetin + S-Adenosyl-L-homocysteine + H+  (cytosol)
   Genes: YP_006779075.1 or O3K_11920

7. hydroxycinnamoyl-CoA:anthocyanidin 3,5-diglucoside 5-O-glucoside-6-O-hydroxycinnamoyltransferase (HCCOAHCLT)
   Caffeoyl-CoA + Pelargonidin 3,5-di-beta-D-glucoside <-> CoA + H+ + Pelargonidin 3-glucoside 5-caffeoylglucoside  (cytosol)
   Genes: O3K_25170

8. hydroxycinnamoyl-CoA:anthocyanidin 3,5-diglucoside 5-O-glucoside-6-O-hydroxycinnamoyltransferase (HCCOAHCMLT)
   Caffeoyl-CoA + Delphinidin 3,5-diglucoside <-> CoA + Delphinidin 3-glucoside 5-caffoyl-glucoside + H+  (cytosol)
   Genes: O3K_25170

9. hydroxycinnamoyl-CoA:anthocyanidin 3,5-diglucoside 5-O-glucoside-6-O-hydroxycinnamoyltransferase (HCCOAHCT)
   4-coumaroyl-CoA(4-) + Pelargonidin 3,5-di-beta-D-glucoside <-> Pelargonidin 3-O-beta-D-glucoside 5-O-(6-coumaroyl-beta-D-glucoside) + CoA  (cytosol)
   Genes: O3K_25170

10. hydroxycinnamoyl-CoA:anthocyanidin 3,5-diglucoside 5-O-glucoside-6-O-hydroxycinnamoyltransferase (HCLCOAHCT)
   4-coumaroyl-CoA(4-) + Delphinidin 3,5-diglucoside <-> Delphinidin 3-O-beta-D-glucoside 5-O-(6-coumaroyl-beta-D-glucoside) + CoA  (cytosol)
   Genes: O3K_25170

11. hydroxycinnamoyl-CoA:anthocyanidin 3,5-diglucoside 5-O-glucoside-6-O-hydroxycinnamoyltransferase (HCMLCOAHCLT)
   Caffeoyl-CoA + Cyanin <-> Cyanidin 3-glucoside 5-caffeoylglucoside + CoA + H+  (cytosol)
   Genes: O3K_25170

12. hydroxycinnamoyl-CoA:anthocyanidin 3,5-diglucoside 5-O-glucoside-6-O-hydroxycinnamoyltransferase (HCMLCOAHCT)
   4-coumaroyl-CoA(4-) + Cyanin <-> Cyanidin 3-O-beta-D-glucoside 5-O-(6-coumaroyl-beta-D-glucoside) + CoA  (cytosol)
   Genes: O3K_25170

13. Kievitone-hydrate hydro-lyase (KVTNHHL)
   Kievitone hydrate <-> H2O + Kievitone  (cytosol)
   Genes: O3K_13960

14. 4-Methylumbelliferyl-acetate acylhydrolase (MBFRLAAH)
   4-Methylumbelliferyl acetate + H2O <-> Acetate + H+ + Hymecromone  (cytosol)
   Genes: O3K_19110 or YP_006780493.1

15. Malonyl-CoA:anthranilate N-malonyltransferase (MCOAMT)
   anthranilate + Malonyl-CoA <-> CoA + N-Malonylanthranilate  (cytosol)
   Genes: O3K_20740

16. (R)-mandelate:NAD+ 2-oxidoreductase (MNDLTOR)
   NAD+ + (R)-Mandelate <-> Benzoylformate + H+ + NADH  (cytosol)
   Genes: O3K_01885 or YP_006777107.1

17. Orsellinate carboxy-lyase (OCL)
   H+ + Orsellinate <-> CO2 + Orcinol  (cytosol)
   Genes: YP_006777880.1

18. (R)-(+)-Citronellal:NAD+ Oxidoreductase (RCTRNLOR)
   H2O + NAD+ + (R)-(+)-Citronellal <-> Citronellate + 2 H+ + NADH  (cytosol)
   Genes: YP_006777107.1 or O3K_01885

19. (S)-(-)-Citronellal:NAD+ Oxidoreductase (SCTRNLOR)
   H2O + NAD+ + (S)-3,7-Dimethyloct-6-enal <-> Citronellate + 2 H+ + NADH  (cytosol)
   Genes: YP_006777107.1 or O3K_01885

20. thiomorpholine-3-carboxylate:NADP+ 5,6-oxidoreductase (TMCOR)
   NADP+ + Thiomorpholine 3-carboxylate <-> 3,4-Dehydrothiomorpholine-3-carboxylate + H+ + NADPH  (cytosol)
   Genes: O3K_16655 or YP_006781575.1

21. thiomorpholine-3-carboxylate:NAD+ 5,6-oxidoreductase (TMRPNCOR)
   NAD+ + Thiomorpholine 3-carboxylate <-> 3,4-Dehydrothiomorpholine-3-carboxylate + H+ + NADH  (cytosol)
   Genes: YP_006781575.1 or O3K_16655

22. violaxanthin-neoxanthin isomerase (epoxide-opening) (VXNTHNNI)
   Violaxanthin <-> Neoxanthin  (cytosol)
   Genes: YP_006780978.1 or O3K_17895 or O3K_21570

23. violaxanthin-neoxanthin isomerase (epoxide-opening) (VXTHNNXI)
   9-cis-Neoxanthin <-> 9-cis-Violaxanthin  (cytosol)
   Genes: YP_006780978.1 or O3K_21570 or O3K_17895

Genes: YP_006777791.1, O3K_05375, O3K_08320, O3K_25170, O3K_13960, O3K_19110, YP_006780493.1, O3K_20740, O3K_20895, YP_006780843.1, O3K_01885, YP_006777107.1, YP_006777880.1, YP_006779075.1, O3K_11920, O3K_16655, YP_006781575.1, YP_006780978.1, O3K_17895, O3K_21570